Prokaryote_Universal (emmamglass/reconstructor): alcaligin biosynthesis
Organism: an organism or community that the file does not name
3 reactions.
The model file names no subsystems; reactions are grouped by the subsystem or pathway that their identifiers have in BiGG, VMH, KEGG or MetaCyc, so a group may be only a fragment of its pathway.

- NADPH + O2 + H+ + N-hydroxy-N-succinyl-putrescine -> H2O + NADP + 3-[4-amino-3-hydroxybutyl]-hydroxy-carbamoyl-propanoate in the cytosol. RXN-11010, no gene assigned.
- ATP + 2 3-[4-amino-3-hydroxybutyl]-hydroxy-carbamoyl-propanoate -> PPi + AMP + 2 H+ + pre-alcaligin in the cytosol. RXN-11011, no gene assigned.
- ATP + pre-alcaligin <-> PPi + AMP + 2 H+ + alcaligin in the cytosol. RXN-11012, no gene assigned.